Pathway: Base excision repair - Wolbachia endosymbiont of Drosophila melanogaster
KEGG pathway wol03410
Organism: Wolbachia endosymbiont of Drosophila melanogaster (Prokaryotes > Bacteria > Alphaproteobacteria > Wolbachia)
Genes are placed on KEGG's reference pathway by orthology. The organism may not use every step.
Class: Genetic Information Processing > Replication and repair

Base excision repair (BER) is the predominant DNA damage repair pathway for the processing of small base lesions, derived from oxidation and alkylation damages. BER is normally defined as DNA repair initiated by lesion-specific DNA glycosylases and completed by either of the two sub-pathways: short-patch BER where only one nucleotide is replaced and long-patch BER where 2-13 nucleotides are replaced. Each sub-pathway of BER relies on the formation of protein complexes that assemble at the site of the DNA lesion and facilitate repair in a coordinated fashion. This process of complex formation appears to provide an increase in specificity and efficiency to the BER pathway, thereby facilitating the maintenance of genome integrity by preventing the accumulation of highly toxic repair intermediates.

Genes:
  WD_0164: phage SPO1 DNA polymerase-related protein [K21929; EC 3.2.2.27]
  recJ (WD_0312): single-stranded-DNA-specific exonuclease RecJ [K07462; EC 3.1.-.-]
  ligA (WD_0776): DNA ligase, NAD-dependent [K01972; EC 6.5.1.2]
  nth (WD_0789): endonuclease III [K10773; EC 3.2.2.-, 4.2.99.18]
  xth (WD_1001): exodeoxyribonuclease III [K01142; EC 3.1.11.2]
  mpg (WD_1110): DNA-3-methyladenine glycosylase [K03652; EC 3.2.2.21]
  mutM (WD_1158): formamidopyrimidine-DNA glycosylase [K10563; EC 3.2.2.23, 4.2.99.18]
